AGORA2 Rhodococcus erythropolis SK121: Fatty acid synthesis (part 1 of 2)
Organism: Rhodococcus erythropolis SK121
123 reactions and 127 genes.

1. 2-methylpropionyl-ACPmalonyl-[acyl-carrier-protein] C-acyltransferase (decarboxylating), EC 2.3.1.41
   2-methylpropionyl-ACP,isobutyryl-ACP + H+ + Malonyl-[acyl-carrier protein] => 4-methyl-3-oxo-pentanoyl-ACP + acyl carrier protein + CO2  (cytosol)
   Genes: RHOER0001_RS09270 and RHOER0001_RS29025

2. 4-methyl-3-oxo-pentanoyl-ACPNADP+ oxidoreductase, EC 1.1.1.100
   4-methyl-3-oxo-pentanoyl-ACP + H+ + NADPH <=> 4-methyl-3-hydroxy-pentanoyl-ACP + NADP+  (cytosol)
   Genes: RHOER0001_RS16965 or RHOER0001_RS10445 or RHOER0001_RS20080 or RHOER0001_RS03430 or RHOER0001_RS22295 or RHOER0001_RS03255 or RHOER0001_RS24415 or RHOER0001_RS19325 or RHOER0001_RS23000 or RHOER0001_RS15700 or RHOER0001_RS02280 or RHOER0001_RS00415 or RHOER0001_RS24385 or RHOER0001_RS03005 or RHOER0001_RS15155 or RHOER0001_RS29285 or RHOER0001_RS01425 or RHOER0001_RS20335 or RHOER0001_RS16770 or RHOER0001_RS18265 or RHOER0001_RS27395 or RHOER0001_RS24540 or RHOER0001_RS03850 or RHOER0001_RS03180 or RHOER0001_RS02910 or RHOER0001_RS04450 or RHOER0001_RS26695 or RHOER0001_RS03705 or RHOER0001_RS27840 or RHOER0001_RS02285 or RHOER0001_RS09585 or RHOER0001_RS24590 or RHOER0001_RS18455 or RHOER0001_RS20115 or RHOER0001_RS28945 or RHOER0001_RS00070 or RHOER0001_RS02105 or RHOER0001_RS26700 or RHOER0001_RS01805 or RHOER0001_RS11180 or RHOER0001_RS02115

3. 3-methylbutanoyl-ACPmalonyl-[acyl-carrier-protein] C-acyltransferase (decarboxylating), EC 2.3.1.41
   3-methylbutanoyl-ACP,isovaleryl-ACP + H+ + Malonyl-[acyl-carrier protein] => 5-methyl-3-oxo-hexanoyl-ACP + acyl carrier protein + CO2  (cytosol)
   Genes: RHOER0001_RS09270 and RHOER0001_RS29025

4. 5-methyl-3-oxo-hexanoyl-ACPNADP+ oxidoreductase, EC 1.1.1.100
   5-methyl-3-oxo-hexanoyl-ACP + H+ + NADPH <=> 5-methyl-3-hydroxy-hexanoyl-ACP + NADP+  (cytosol)
   Genes: RHOER0001_RS23000 or RHOER0001_RS02280 or RHOER0001_RS15700 or RHOER0001_RS00415 or RHOER0001_RS24415 or RHOER0001_RS19325 or RHOER0001_RS22295 or RHOER0001_RS03255 or RHOER0001_RS16965 or RHOER0001_RS10445 or RHOER0001_RS20080 or RHOER0001_RS03430 or RHOER0001_RS03850 or RHOER0001_RS03180 or RHOER0001_RS01425 or RHOER0001_RS20335 or RHOER0001_RS16770 or RHOER0001_RS18265 or RHOER0001_RS24540 or RHOER0001_RS27395 or RHOER0001_RS03005 or RHOER0001_RS15155 or RHOER0001_RS29285 or RHOER0001_RS24385 or RHOER0001_RS02285 or RHOER0001_RS09585 or RHOER0001_RS26695 or RHOER0001_RS04450 or RHOER0001_RS03705 or RHOER0001_RS27840 or RHOER0001_RS02910 or RHOER0001_RS26700 or RHOER0001_RS01805 or RHOER0001_RS11180 or RHOER0001_RS02115 or RHOER0001_RS28945 or RHOER0001_RS00070 or RHOER0001_RS02105 or RHOER0001_RS24590 or RHOER0001_RS18455 or RHOER0001_RS20115

5. 5-methyl-3-hydroxy-hexanoyl-ACP hydro-lyase, EC 4.2.1.59
   5-methyl-3-hydroxy-hexanoyl-ACP => 5-methyl-trans-hex-2-enoyl-ACP + H2O  (cytosol)

6. 5-methyl-trans-hex-2-enoyl-ACPNAD+ oxidoreductase (A-specific), EC 1.3.1.9
   5-methyl-trans-hex-2-enoyl-ACP + H+ + NADH => 5-methyl-hexanoyl-ACP + NAD+  (cytosol)
   Genes: RHOER0001_RS24595

7. 5-methyl-hexanoyl-ACPmalonyl-[acyl-carrier-protein] C-acyltransferase (decarboxylating), EC 2.3.1.41
   5-methyl-hexanoyl-ACP + H+ + Malonyl-[acyl-carrier protein] => 7-methyl-3-oxo-octanoyl-ACP + acyl carrier protein + CO2  (cytosol)
   Genes: RHOER0001_RS29025 and RHOER0001_RS09270

8. 7-methyl-3-oxo-octanoyl-ACPNADP+ oxidoreductase, EC 1.1.1.100
   7-methyl-3-oxo-octanoyl-ACP + H+ + NADPH <=> 7-methyl-3-hydroxy-octanoyl-ACP + NADP+  (cytosol)
   Genes: RHOER0001_RS02910 or RHOER0001_RS02285 or RHOER0001_RS09585 or RHOER0001_RS04450 or RHOER0001_RS26695 or RHOER0001_RS03705 or RHOER0001_RS27840 or RHOER0001_RS28945 or RHOER0001_RS00070 or RHOER0001_RS02105 or RHOER0001_RS20115 or RHOER0001_RS24590 or RHOER0001_RS18455 or RHOER0001_RS11180 or RHOER0001_RS01805 or RHOER0001_RS26700 or RHOER0001_RS02115 or RHOER0001_RS03255 or RHOER0001_RS22295 or RHOER0001_RS10445 or RHOER0001_RS16965 or RHOER0001_RS03430 or RHOER0001_RS20080 or RHOER0001_RS23000 or RHOER0001_RS00415 or RHOER0001_RS15700 or RHOER0001_RS02280 or RHOER0001_RS24415 or RHOER0001_RS19325 or RHOER0001_RS03005 or RHOER0001_RS29285 or RHOER0001_RS15155 or RHOER0001_RS24385 or RHOER0001_RS03850 or RHOER0001_RS03180 or RHOER0001_RS20335 or RHOER0001_RS01425 or RHOER0001_RS18265 or RHOER0001_RS27395 or RHOER0001_RS24540 or RHOER0001_RS16770

9. 7-methyl-3-hydroxy-octanoyl-ACP hydro-lyase, EC 4.2.1.59
   7-methyl-3-hydroxy-octanoyl-ACP => 7-methyl-trans-oct-2-enoyl-ACP + H2O  (cytosol)

10. 7-methyl-trans-oct-2-enoyl-ACPNAD+ oxidoreductase (A-specific), EC 1.3.1.9
   7-methyl-trans-oct-2-enoyl-ACP + H+ + NADH => 7-methyl-octanoyl-ACP + NAD+  (cytosol)
   Genes: RHOER0001_RS24595

11. 7-methyl-octanoyl-ACPmalonyl-[acyl-carrier-protein] C-acyltransferase (decarboxylating), EC 2.3.1.41
   7-methyl-octanoyl-ACP + H+ + Malonyl-[acyl-carrier protein] => 9-methyl-3-oxo-decanoyl-ACP + acyl carrier protein + CO2  (cytosol)
   Genes: RHOER0001_RS09270 and RHOER0001_RS29025

12. 9-methyl-3-oxo-decanoyl-ACPNADP+ oxidoreductase, EC 1.1.1.100
   9-methyl-3-oxo-decanoyl-ACP + H+ + NADPH <=> 9-methyl-3-hydroxy-decanoyl-ACP + NADP+  (cytosol)
   Genes: RHOER0001_RS02910 or RHOER0001_RS02285 or RHOER0001_RS09585 or RHOER0001_RS26695 or RHOER0001_RS04450 or RHOER0001_RS03705 or RHOER0001_RS27840 or RHOER0001_RS28945 or RHOER0001_RS02105 or RHOER0001_RS00070 or RHOER0001_RS20115 or RHOER0001_RS24590 or RHOER0001_RS18455 or RHOER0001_RS11180 or RHOER0001_RS26700 or RHOER0001_RS01805 or RHOER0001_RS02115 or RHOER0001_RS22295 or RHOER0001_RS03255 or RHOER0001_RS10445 or RHOER0001_RS16965 or RHOER0001_RS03430 or RHOER0001_RS20080 or RHOER0001_RS23000 or RHOER0001_RS00415 or RHOER0001_RS02280 or RHOER0001_RS15700 or RHOER0001_RS24415 or RHOER0001_RS19325 or RHOER0001_RS03005 or RHOER0001_RS29285 or RHOER0001_RS15155 or RHOER0001_RS24385 or RHOER0001_RS03850 or RHOER0001_RS03180 or RHOER0001_RS20335 or RHOER0001_RS01425 or RHOER0001_RS18265 or RHOER0001_RS24540 or RHOER0001_RS27395 or RHOER0001_RS16770

13. 9-methyl-3-hydroxy-decanoyl-ACP hydro-lyase, EC 4.2.1.59
   9-methyl-3-hydroxy-decanoyl-ACP => 9-methyl-trans-dec-2-enoyl-ACP + H2O  (cytosol)

14. 9-methyl-trans-dec-2-enoyl-ACPNAD+ oxidoreductase (A-specific), EC 1.3.1.9
   9-methyl-trans-dec-2-enoyl-ACP + H+ + NADH => 9-methyl-decanoyl-ACP + NAD+  (cytosol)
   Genes: RHOER0001_RS24595

15. 9-methyl-decanoyl-ACPmalonyl-[acyl-carrier-protein] C-acyltransferase (decarboxylating), EC 2.3.1.41
   9-methyl-decanoyl-ACP + H+ + Malonyl-[acyl-carrier protein] => 11-methyl-3-oxo-dodecanoyl-ACP + acyl carrier protein + CO2  (cytosol)
   Genes: RHOER0001_RS29025 and RHOER0001_RS09270

16. 11-methyl-3-oxo-dodecanoyl-ACPNADP+ oxidoreductase, EC 1.1.1.100
   11-methyl-3-oxo-dodecanoyl-ACP + H+ + NADPH <=> 11-methyl-3-hydroxy-dodecanoyl-ACP + NADP+  (cytosol)
   Genes: RHOER0001_RS00070 or RHOER0001_RS02105 or RHOER0001_RS28945 or RHOER0001_RS24590 or RHOER0001_RS18455 or RHOER0001_RS20115 or RHOER0001_RS02115 or RHOER0001_RS26700 or RHOER0001_RS01805 or RHOER0001_RS11180 or RHOER0001_RS02910 or RHOER0001_RS09585 or RHOER0001_RS02285 or RHOER0001_RS27840 or RHOER0001_RS03705 or RHOER0001_RS04450 or RHOER0001_RS26695 or RHOER0001_RS15155 or RHOER0001_RS29285 or RHOER0001_RS03005 or RHOER0001_RS24385 or RHOER0001_RS03180 or RHOER0001_RS03850 or RHOER0001_RS16770 or RHOER0001_RS18265 or RHOER0001_RS27395 or RHOER0001_RS24540 or RHOER0001_RS01425 or RHOER0001_RS20335 or RHOER0001_RS03255 or RHOER0001_RS22295 or RHOER0001_RS20080 or RHOER0001_RS03430 or RHOER0001_RS16965 or RHOER0001_RS10445 or RHOER0001_RS02280 or RHOER0001_RS15700 or RHOER0001_RS00415 or RHOER0001_RS23000 or RHOER0001_RS19325 or RHOER0001_RS24415

17. 11-methyl-3-hydroxy-dodecanoyl-ACP hydro-lyase, EC 4.2.1.59
   11-methyl-3-hydroxy-dodecanoyl-ACP => 11-methyl-trans-dodec-2-enoyl-ACP + H2O  (cytosol)

18. 11-methyl-trans-dodec-2-enoyl-ACPNAD+ oxidoreductase (A-specific), EC 1.3.1.9
   11-methyl-trans-dodec-2-enoyl-ACP + H+ + NADH => 11-methyl-dodecanoyl-ACP + NAD+  (cytosol)
   Genes: RHOER0001_RS24595

19. 11-methyl-dodecanoyl-ACPmalonyl-[acyl-carrier-protein] C-acyltransferase (decarboxylating), EC 2.3.1.41
   11-methyl-dodecanoyl-ACP + H+ + Malonyl-[acyl-carrier protein] => 13-methyl-3-oxo-tetra-decanoyl-ACP + acyl carrier protein + CO2  (cytosol)
   Genes: RHOER0001_RS09270 and RHOER0001_RS29025

20. 13-methyl-3-oxo-tetra-decanoyl-ACPNADP+ oxidoreductase, EC 1.1.1.100
   13-methyl-3-oxo-tetra-decanoyl-ACP + H+ + NADPH <=> 13-methyl-3-hydroxy-tetra-decanoyl-ACP + NADP+  (cytosol)
   Genes: RHOER0001_RS03005 or RHOER0001_RS15155 or RHOER0001_RS29285 or RHOER0001_RS24385 or RHOER0001_RS03850 or RHOER0001_RS03180 or RHOER0001_RS01425 or RHOER0001_RS20335 or RHOER0001_RS16770 or RHOER0001_RS18265 or RHOER0001_RS27395 or RHOER0001_RS24540 or RHOER0001_RS22295 or RHOER0001_RS03255 or RHOER0001_RS16965 or RHOER0001_RS10445 or RHOER0001_RS20080 or RHOER0001_RS03430 or RHOER0001_RS23000 or RHOER0001_RS02280 or RHOER0001_RS15700 or RHOER0001_RS00415 or RHOER0001_RS24415 or RHOER0001_RS19325 or RHOER0001_RS28945 or RHOER0001_RS02105 or RHOER0001_RS00070 or RHOER0001_RS18455 or RHOER0001_RS24590 or RHOER0001_RS20115 or RHOER0001_RS26700 or RHOER0001_RS01805 or RHOER0001_RS11180 or RHOER0001_RS02115 or RHOER0001_RS02910 or RHOER0001_RS02285 or RHOER0001_RS09585 or RHOER0001_RS04450 or RHOER0001_RS26695 or RHOER0001_RS03705 or RHOER0001_RS27840

21. 13-methyl-3-hydroxy-tetra-decanoyl-ACP hydro-lyase, EC 4.2.1.59
   13-methyl-3-hydroxy-tetra-decanoyl-ACP => 13-methyl-trans-tetra-dec-2-enoyl-ACP + H2O  (cytosol)

22. 13-methyl-trans-tetra-dec-2-enoyl-ACPNAD+ oxidoreductase (A-specific), EC 1.3.1.9
   13-methyl-trans-tetra-dec-2-enoyl-ACP + H+ + NADH => 13-methyl-tetra-decanoyl-ACP + NAD+  (cytosol)
   Genes: RHOER0001_RS24595

23. 13-methyl-tetra-decanoyl-ACPmalonyl-[acyl-carrier-protein] C-acyltransferase (decarboxylating), EC 2.3.1.41
   13-methyl-tetra-decanoyl-ACP + H+ + Malonyl-[acyl-carrier protein] => 15-methyl-3-oxo-hexa-decanoyl-ACP + acyl carrier protein + CO2  (cytosol)
   Genes: RHOER0001_RS09270 and RHOER0001_RS29025

24. 15-methyl-3-oxo-hexa-decanoyl-ACPNADP+ oxidoreductase, EC 1.1.1.100
   15-methyl-3-oxo-hexa-decanoyl-ACP + H+ + NADPH <=> 15-methyl-3-hydroxy-hexa-decanoyl-ACP + NADP+  (cytosol)
   Genes: RHOER0001_RS18455 or RHOER0001_RS24590 or RHOER0001_RS20115 or RHOER0001_RS28945 or RHOER0001_RS00070 or RHOER0001_RS02105 or RHOER0001_RS26700 or RHOER0001_RS01805 or RHOER0001_RS11180 or RHOER0001_RS02115 or RHOER0001_RS02910 or RHOER0001_RS04450 or RHOER0001_RS03705 or RHOER0001_RS26695 or RHOER0001_RS27840 or RHOER0001_RS02285 or RHOER0001_RS09585 or RHOER0001_RS24385 or RHOER0001_RS03005 or RHOER0001_RS15155 or RHOER0001_RS29285 or RHOER0001_RS01425 or RHOER0001_RS20335 or RHOER0001_RS16770 or RHOER0001_RS18265 or RHOER0001_RS27395 or RHOER0001_RS24540 or RHOER0001_RS03850 or RHOER0001_RS03180 or RHOER0001_RS16965 or RHOER0001_RS10445 or RHOER0001_RS20080 or RHOER0001_RS03430 or RHOER0001_RS03255 or RHOER0001_RS22295 or RHOER0001_RS24415 or RHOER0001_RS19325 or RHOER0001_RS23000 or RHOER0001_RS02280 or RHOER0001_RS15700 or RHOER0001_RS00415

25. 15-methyl-3-hydroxy-hexa-decanoyl-ACP hydro-lyase, EC 4.2.1.59
   15-methyl-3-hydroxy-hexa-decanoyl-ACP => 15-methyl-trans-hexa-dec-2-enoyl-ACP + H2O  (cytosol)

26. 15-methyl-trans-hexa-dec-2-enoyl-ACPNAD+ oxidoreductase (A-specific), EC 1.3.1.9
   15-methyl-trans-hexa-dec-2-enoyl-ACP + H+ + NADH => 15-methyl-hexa-decanoyl-ACP + NAD+  (cytosol)
   Genes: RHOER0001_RS24595

27. 4-methyl-3-oxo-hexanoyl-ACPmalonyl-[acyl-carrier-protein] C-acyltransferase (decarboxylating), EC 2.3.1.41
   2-methylbutanoyl-ACP,2-methylbutyryl-ACP + H+ + Malonyl-[acyl-carrier protein] => 4-methyl-3-oxo-hexanoyl-ACP + acyl carrier protein + CO2  (cytosol)
   Genes: RHOER0001_RS09270 and RHOER0001_RS29025

28. 4-methyl-3-oxo-hexanoyl-ACPNADP+ oxidoreductase, EC 1.1.1.100
   4-methyl-3-oxo-hexanoyl-ACP + H+ + NADPH <=> 4-methyl-3-hydroxy-hexanoyl-ACP + NADP+  (cytosol)
   Genes: RHOER0001_RS02910 or RHOER0001_RS03705 or RHOER0001_RS04450 or RHOER0001_RS26695 or RHOER0001_RS27840 or RHOER0001_RS02285 or RHOER0001_RS09585 or RHOER0001_RS20115 or RHOER0001_RS24590 or RHOER0001_RS18455 or RHOER0001_RS28945 or RHOER0001_RS00070 or RHOER0001_RS02105 or RHOER0001_RS11180 or RHOER0001_RS01805 or RHOER0001_RS26700 or RHOER0001_RS02115 or RHOER0001_RS10445 or RHOER0001_RS16965 or RHOER0001_RS03430 or RHOER0001_RS20080 or RHOER0001_RS22295 or RHOER0001_RS03255 or RHOER0001_RS24415 or RHOER0001_RS19325 or RHOER0001_RS23000 or RHOER0001_RS00415 or RHOER0001_RS02280 or RHOER0001_RS15700 or RHOER0001_RS24385 or RHOER0001_RS03005 or RHOER0001_RS29285 or RHOER0001_RS15155 or RHOER0001_RS20335 or RHOER0001_RS01425 or RHOER0001_RS24540 or RHOER0001_RS18265 or RHOER0001_RS27395 or RHOER0001_RS16770 or RHOER0001_RS03850 or RHOER0001_RS03180

29. 4-methyl-3-hydroxy-hexanoyl-ACP hydro-lyase, EC 4.2.1.59
   4-methyl-3-hydroxy-hexanoyl-ACP => 4-methyl-trans-hex-2-enoyl-ACP + H2O  (cytosol)

30. 4-methyl-trans-hex-2-enoyl-ACPNAD+ oxidoreductase (A-specific), EC 1.3.1.9
   4-methyl-trans-hex-2-enoyl-ACP + H+ + NADH => 4-methyl-hexanoyl-ACP + NAD+  (cytosol)
   Genes: RHOER0001_RS24595

31. 4-methyl-hexanoyl-ACPmalonyl-[acyl-carrier-protein] C-acyltransferase (decarboxylating), EC 2.3.1.41
   4-methyl-hexanoyl-ACP + H+ + Malonyl-[acyl-carrier protein] => 6-methyl-3-oxo-octanoyl-ACP + acyl carrier protein + CO2  (cytosol)
   Genes: RHOER0001_RS09270 and RHOER0001_RS29025

32. 6-methyl-3-oxo-octanoyl-ACPNADP+ oxidoreductase, EC 1.1.1.100
   6-methyl-3-oxo-octanoyl-ACP + H+ + NADPH <=> 6-methyl-3-hydroxy-octanoyl-ACP + NADP+  (cytosol)
   Genes: RHOER0001_RS02285 or RHOER0001_RS09585 or RHOER0001_RS03705 or RHOER0001_RS04450 or RHOER0001_RS26695 or RHOER0001_RS27840 or RHOER0001_RS02910 or RHOER0001_RS11180 or RHOER0001_RS26700 or RHOER0001_RS01805 or RHOER0001_RS02115 or RHOER0001_RS28945 or RHOER0001_RS00070 or RHOER0001_RS02105 or RHOER0001_RS20115 or RHOER0001_RS24590 or RHOER0001_RS18455 or RHOER0001_RS23000 or RHOER0001_RS00415 or RHOER0001_RS15700 or RHOER0001_RS02280 or RHOER0001_RS24415 or RHOER0001_RS19325 or RHOER0001_RS22295 or RHOER0001_RS03255 or RHOER0001_RS10445 or RHOER0001_RS16965 or RHOER0001_RS03430 or RHOER0001_RS20080 or RHOER0001_RS03850 or RHOER0001_RS03180 or RHOER0001_RS20335 or RHOER0001_RS01425 or RHOER0001_RS18265 or RHOER0001_RS24540 or RHOER0001_RS27395 or RHOER0001_RS16770 or RHOER0001_RS03005 or RHOER0001_RS29285 or RHOER0001_RS15155 or RHOER0001_RS24385

33. 6-methyl-3-hydroxy-octanoyl-ACP hydro-lyase, EC 4.2.1.59
   6-methyl-3-hydroxy-octanoyl-ACP => 6-methyl-trans-oct-2-enoyl-ACP + H2O  (cytosol)

34. 6-methyl-trans-oct-2-enoyl-ACPNAD+ oxidoreductase (A-specific), EC 1.3.1.9
   6-methyl-trans-oct-2-enoyl-ACP + H+ + NADH => 6-methyl-octanoyl-ACP + NAD+  (cytosol)
   Genes: RHOER0001_RS24595

35. 6-methyl-octanoyl-ACPmalonyl-[acyl-carrier-protein] C-acyltransferase (decarboxylating), EC 2.3.1.41
   6-methyl-octanoyl-ACP + H+ + Malonyl-[acyl-carrier protein] => 8-methyl-3-oxo-decanoyl-ACP + acyl carrier protein + CO2  (cytosol)
   Genes: RHOER0001_RS29025 and RHOER0001_RS09270

36. 8-methyl-3-oxo-decanoyl-ACPNADP+ oxidoreductase, EC 1.1.1.100
   8-methyl-3-oxo-decanoyl-ACP + H+ + NADPH <=> 8-methyl-3-hydroxy-decanoyl-ACP + NADP+  (cytosol)
   Genes: RHOER0001_RS15700 or RHOER0001_RS02280 or RHOER0001_RS00415 or RHOER0001_RS23000 or RHOER0001_RS19325 or RHOER0001_RS24415 or RHOER0001_RS03255 or RHOER0001_RS22295 or RHOER0001_RS20080 or RHOER0001_RS03430 or RHOER0001_RS16965 or RHOER0001_RS10445 or RHOER0001_RS03180 or RHOER0001_RS03850 or RHOER0001_RS16770 or RHOER0001_RS18265 or RHOER0001_RS27395 or RHOER0001_RS24540 or RHOER0001_RS01425 or RHOER0001_RS20335 or RHOER0001_RS15155 or RHOER0001_RS29285 or RHOER0001_RS03005 or RHOER0001_RS24385 or RHOER0001_RS09585 or RHOER0001_RS02285 or RHOER0001_RS27840 or RHOER0001_RS04450 or RHOER0001_RS26695 or RHOER0001_RS03705 or RHOER0001_RS02910 or RHOER0001_RS02115 or RHOER0001_RS01805 or RHOER0001_RS26700 or RHOER0001_RS11180 or RHOER0001_RS00070 or RHOER0001_RS02105 or RHOER0001_RS28945 or RHOER0001_RS24590 or RHOER0001_RS18455 or RHOER0001_RS20115

37. 8-methyl-3-hydroxy-decanoyl-ACP hydro-lyase, EC 4.2.1.59
   8-methyl-3-hydroxy-decanoyl-ACP => 8-methyl-trans-dec-2-enoyl-ACP + H2O  (cytosol)

38. 8-methyl-trans-dec-2-enoyl-ACPNAD+ oxidoreductase (A-specific), EC 1.3.1.9
   8-methyl-trans-dec-2-enoyl-ACP + H+ + NADH => 8-methyl-decanoyl-ACP + NAD+  (cytosol)
   Genes: RHOER0001_RS24595

39. 8-methyl-decanoyl-ACPmalonyl-[acyl-carrier-protein] C-acyltransferase (decarboxylating), EC 2.3.1.41
   8-methyl-decanoyl-ACP + H+ + Malonyl-[acyl-carrier protein] => 10-methyl-3-oxo-dodecanoyl-ACP + acyl carrier protein + CO2  (cytosol)
   Genes: RHOER0001_RS09270 and RHOER0001_RS29025

40. 10-methyl-3-oxo-dodecanoyl-ACPNADP+ oxidoreductase, EC 1.1.1.100
   10-methyl-3-oxo-dodecanoyl-ACP + H+ + NADPH <=> 10-methyl-3-hydroxy-dodecanoyl-ACP + NADP+  (cytosol)
   Genes: RHOER0001_RS18455 or RHOER0001_RS24590 or RHOER0001_RS20115 or RHOER0001_RS28945 or RHOER0001_RS00070 or RHOER0001_RS02105 or RHOER0001_RS26700 or RHOER0001_RS01805 or RHOER0001_RS11180 or RHOER0001_RS02115 or RHOER0001_RS02910 or RHOER0001_RS04450 or RHOER0001_RS03705 or RHOER0001_RS26695 or RHOER0001_RS27840 or RHOER0001_RS02285 or RHOER0001_RS09585 or RHOER0001_RS24385 or RHOER0001_RS03005 or RHOER0001_RS15155 or RHOER0001_RS29285 or RHOER0001_RS01425 or RHOER0001_RS20335 or RHOER0001_RS16770 or RHOER0001_RS27395 or RHOER0001_RS18265 or RHOER0001_RS24540 or RHOER0001_RS03850 or RHOER0001_RS03180 or RHOER0001_RS16965 or RHOER0001_RS10445 or RHOER0001_RS20080 or RHOER0001_RS03430 or RHOER0001_RS22295 or RHOER0001_RS03255 or RHOER0001_RS24415 or RHOER0001_RS19325 or RHOER0001_RS23000 or RHOER0001_RS15700 or RHOER0001_RS02280 or RHOER0001_RS00415

41. 10-methyl-3-hydroxy-dodecanoyl-ACP hydro-lyase, EC 4.2.1.59
   10-methyl-3-hydroxy-dodecanoyl-ACP => 10-methyl-trans-dodec-2-enoyl-ACP + H2O  (cytosol)

42. 10-methyl-trans-dodec-2-enoyl-ACPNAD+ oxidoreductase (A-specific), EC 1.3.1.9
   10-methyl-trans-dodec-2-enoyl-ACP + H+ + NADH => 10-methyl-dodecanoyl-ACP + NAD+  (cytosol)
   Genes: RHOER0001_RS24595

43. 10-methyl-dodecanoyl-ACPmalonyl-[acyl-carrier-protein] C-acyltransferase (decarboxylating), EC 2.3.1.41
   10-methyl-dodecanoyl-ACP + H+ + Malonyl-[acyl-carrier protein] => 12-methyl-3-oxo-tetra-decanoyl-ACP + acyl carrier protein + CO2  (cytosol)
   Genes: RHOER0001_RS29025 and RHOER0001_RS09270

44. 12-methyl-3-oxo-tetra-decanoyl-ACPNADP+ oxidoreductase, EC 1.1.1.100
   12-methyl-3-oxo-tetra-decanoyl-ACP + H+ + NADPH <=> 12-methyl-3-hydroxy-tetra-decanoyl-ACP + NADP+  (cytosol)
   Genes: RHOER0001_RS03005 or RHOER0001_RS15155 or RHOER0001_RS29285 or RHOER0001_RS24385 or RHOER0001_RS03850 or RHOER0001_RS03180 or RHOER0001_RS01425 or RHOER0001_RS20335 or RHOER0001_RS16770 or RHOER0001_RS24540 or RHOER0001_RS18265 or RHOER0001_RS27395 or RHOER0001_RS22295 or RHOER0001_RS03255 or RHOER0001_RS16965 or RHOER0001_RS10445 or RHOER0001_RS20080 or RHOER0001_RS03430 or RHOER0001_RS23000 or RHOER0001_RS15700 or RHOER0001_RS02280 or RHOER0001_RS00415 or RHOER0001_RS24415 or RHOER0001_RS19325 or RHOER0001_RS28945 or RHOER0001_RS02105 or RHOER0001_RS00070 or RHOER0001_RS18455 or RHOER0001_RS24590 or RHOER0001_RS20115 or RHOER0001_RS01805 or RHOER0001_RS26700 or RHOER0001_RS11180 or RHOER0001_RS02115 or RHOER0001_RS02910 or RHOER0001_RS02285 or RHOER0001_RS09585 or RHOER0001_RS04450 or RHOER0001_RS26695 or RHOER0001_RS03705 or RHOER0001_RS27840

45. 12-methyl-3-hydroxy-tetra-decanoyl-ACP hydro-lyase, EC 4.2.1.59
   12-methyl-3-hydroxy-tetra-decanoyl-ACP => 12-methyl-trans-tetra-dec-2-enoyl-ACP + H2O  (cytosol)

46. 12-methyl-trans-tetra-dec-2-enoyl-ACPNAD+ oxidoreductase (A-specific), EC 1.3.1.9
   12-methyl-trans-tetra-dec-2-enoyl-ACP + H+ + NADH => 12-methyl-tetra-decanoyl-ACP + NAD+  (cytosol)
   Genes: RHOER0001_RS24595

47. 12-methyl-tetra-decanoyl-ACPmalonyl-[acyl-carrier-protein] C-acyltransferase (decarboxylating), EC 2.3.1.41
   12-methyl-tetra-decanoyl-ACP + H+ + Malonyl-[acyl-carrier protein] => 14-methyl-3-oxo-hexa-decanoyl-ACP + acyl carrier protein + CO2  (cytosol)
   Genes: RHOER0001_RS29025 and RHOER0001_RS09270

48. 14-methyl-3-oxo-hexa-decanoyl-ACPNADP+ oxidoreductase, EC 1.1.1.100
   14-methyl-3-oxo-hexa-decanoyl-ACP + H+ + NADPH <=> 14-methyl-3-hydroxy-hexa-decanoyl-ACP + NADP+  (cytosol)
   Genes: RHOER0001_RS02910 or RHOER0001_RS09585 or RHOER0001_RS02285 or RHOER0001_RS27840 or RHOER0001_RS26695 or RHOER0001_RS04450 or RHOER0001_RS03705 or RHOER0001_RS00070 or RHOER0001_RS02105 or RHOER0001_RS28945 or RHOER0001_RS20115 or RHOER0001_RS18455 or RHOER0001_RS24590 or RHOER0001_RS02115 or RHOER0001_RS11180 or RHOER0001_RS01805 or RHOER0001_RS26700 or RHOER0001_RS22295 or RHOER0001_RS03255 or RHOER0001_RS03430 or RHOER0001_RS20080 or RHOER0001_RS10445 or RHOER0001_RS16965 or RHOER0001_RS00415 or RHOER0001_RS15700 or RHOER0001_RS02280 or RHOER0001_RS23000 or RHOER0001_RS19325 or RHOER0001_RS24415 or RHOER0001_RS29285 or RHOER0001_RS15155 or RHOER0001_RS03005 or RHOER0001_RS24385 or RHOER0001_RS03180 or RHOER0001_RS03850 or RHOER0001_RS24540 or RHOER0001_RS18265 or RHOER0001_RS27395 or RHOER0001_RS16770 or RHOER0001_RS20335 or RHOER0001_RS01425

49. 14-methyl-3-hydroxy-hexa-decanoyl-ACP hydro-lyase, EC 4.2.1.59
   14-methyl-3-hydroxy-hexa-decanoyl-ACP => 14-methyl-trans-hexa-dec-2-enoyl-ACP + H2O  (cytosol)

50. 14-methyl-trans-hexa-dec-2-enoyl-ACPNAD+ oxidoreductase (A-specific), EC 1.3.1.9
   14-methyl-trans-hexa-dec-2-enoyl-ACP + H+ + NADH => 14-methyl-hexa-decanoyl-ACP + NAD+  (cytosol)
   Genes: RHOER0001_RS24595

51. enoyl-[acyl-carrier-protein] reductase (NADH) (n-C10:0), EC 1.3.1.9
   H+ + NADH + trans-Dec-2-enoyl-[acyl-carrier protein] => Decanoyl-ACP (n-C10:0ACP) + NAD+  (cytosol)
   Genes: RHOER0001_RS24595

52. 3-oxoacyl-[acyl-carrier-protein] synthase (n-C12:0), EC 2.3.1.41
   Decanoyl-ACP (n-C10:0ACP) + H+ + Malonyl-[acyl-carrier protein] => 3-Oxododecanoyl-[acyl-carrier protein] + acyl carrier protein + CO2  (cytosol)
   Genes: RHOER0001_RS29025 and RHOER0001_RS09270

53. 3-oxoacyl-[acyl-carrier-protein] reductase (n-C12:0), EC 1.1.1.100
   3-Oxododecanoyl-[acyl-carrier protein] + H+ + NADPH <=> (R)-3-Hydroxydodecanoyl-[acyl-carrier protein] + NADP+  (cytosol)
   Genes: RHOER0001_RS23000 or RHOER0001_RS02280 or RHOER0001_RS15700 or RHOER0001_RS00415 or RHOER0001_RS24415 or RHOER0001_RS19325 or RHOER0001_RS22295 or RHOER0001_RS03255 or RHOER0001_RS16965 or RHOER0001_RS10445 or RHOER0001_RS20080 or RHOER0001_RS03430 or RHOER0001_RS03850 or RHOER0001_RS03180 or RHOER0001_RS01425 or RHOER0001_RS20335 or RHOER0001_RS16770 or RHOER0001_RS27395 or RHOER0001_RS18265 or RHOER0001_RS24540 or RHOER0001_RS03005 or RHOER0001_RS15155 or RHOER0001_RS29285 or RHOER0001_RS24385 or RHOER0001_RS02285 or RHOER0001_RS09585 or RHOER0001_RS04450 or RHOER0001_RS03705 or RHOER0001_RS26695 or RHOER0001_RS27840 or RHOER0001_RS02910 or RHOER0001_RS26700 or RHOER0001_RS01805 or RHOER0001_RS11180 or RHOER0001_RS02115 or RHOER0001_RS28945 or RHOER0001_RS02105 or RHOER0001_RS00070 or RHOER0001_RS24590 or RHOER0001_RS18455 or RHOER0001_RS20115

54. 10-methyl-trans-undec-2-enoyl-ACPNAD+ oxidoreductase (A-specific), EC 1.3.1.9
   10-methyl-trans-undec-2-enoyl-ACP + H+ + NADH => 10-methyl-undecanoyl-ACP + NAD+  (cytosol)
   Genes: RHOER0001_RS24595

55. 10-methyl-undecanoyl-ACPmalonyl-[acyl-carrier-protein] C-acyltransferase (decarboxylating), EC 2.3.1.41
   10-methyl-undecanoyl-ACP + H+ + Malonyl-[acyl-carrier protein] => 12-methyl-3-oxo-tridecanoyl-ACP + acyl carrier protein + CO2  (cytosol)
   Genes: RHOER0001_RS29025 and RHOER0001_RS09270

56. 12-methyl-3-oxo-tridecanoyl-ACPNADP+ oxidoreductase, EC 1.1.1.100
   12-methyl-3-oxo-tridecanoyl-ACP + H+ + NADPH <=> 12-methyl-3-hydroxy-tridecanoyl-ACP + NADP+  (cytosol)
   Genes: RHOER0001_RS11180 or RHOER0001_RS26700 or RHOER0001_RS01805 or RHOER0001_RS02115 or RHOER0001_RS20115 or RHOER0001_RS18455 or RHOER0001_RS24590 or RHOER0001_RS28945 or RHOER0001_RS02105 or RHOER0001_RS00070 or RHOER0001_RS04450 or RHOER0001_RS03705 or RHOER0001_RS26695 or RHOER0001_RS27840 or RHOER0001_RS02285 or RHOER0001_RS09585 or RHOER0001_RS02910 or RHOER0001_RS20335 or RHOER0001_RS01425 or RHOER0001_RS18265 or RHOER0001_RS27395 or RHOER0001_RS24540 or RHOER0001_RS16770 or RHOER0001_RS03850 or RHOER0001_RS03180 or RHOER0001_RS24385 or RHOER0001_RS03005 or RHOER0001_RS29285 or RHOER0001_RS15155 or RHOER0001_RS24415 or RHOER0001_RS19325 or RHOER0001_RS23000 or RHOER0001_RS00415 or RHOER0001_RS02280 or RHOER0001_RS15700 or RHOER0001_RS10445 or RHOER0001_RS16965 or RHOER0001_RS03430 or RHOER0001_RS20080 or RHOER0001_RS03255 or RHOER0001_RS22295

57. enoyl-[acyl-carrier-protein] reductase (NADH) (n-C12:0), EC 1.3.1.9
   H+ + NADH + trans-Dodec-2-enoyl-[acyl-carrier protein] => Dodecanoyl-ACP (n-C12:0ACP) + NAD+  (cytosol)
   Genes: RHOER0001_RS24595

58. 3-oxoacyl-[acyl-carrier-protein] synthase (n-C14:0), EC 2.3.1.41
   Dodecanoyl-ACP (n-C12:0ACP) + H+ + Malonyl-[acyl-carrier protein] => 3-Oxotetradecanoyl-[acyl-carrier protein] + acyl carrier protein + CO2  (cytosol)
   Genes: RHOER0001_RS09270 and RHOER0001_RS29025

59. 3-oxoacyl-[acyl-carrier-protein] reductase (n-C14:0), EC 1.1.1.100
   3-Oxotetradecanoyl-[acyl-carrier protein] + H+ + NADPH <=> (R)-3-Hydroxytetradecanoyl-[acyl-carrier protein] + NADP+  (cytosol)
   Genes: RHOER0001_RS24415 or RHOER0001_RS19325 or RHOER0001_RS23000 or RHOER0001_RS02280 or RHOER0001_RS15700 or RHOER0001_RS00415 or RHOER0001_RS16965 or RHOER0001_RS10445 or RHOER0001_RS20080 or RHOER0001_RS03430 or RHOER0001_RS03255 or RHOER0001_RS22295 or RHOER0001_RS01425 or RHOER0001_RS20335 or RHOER0001_RS16770 or RHOER0001_RS24540 or RHOER0001_RS18265 or RHOER0001_RS27395 or RHOER0001_RS03850 or RHOER0001_RS03180 or RHOER0001_RS24385 or RHOER0001_RS03005 or RHOER0001_RS15155 or RHOER0001_RS29285 or RHOER0001_RS03705 or RHOER0001_RS04450 or RHOER0001_RS26695 or RHOER0001_RS27840 or RHOER0001_RS02285 or RHOER0001_RS09585 or RHOER0001_RS02910 or RHOER0001_RS26700 or RHOER0001_RS01805 or RHOER0001_RS11180 or RHOER0001_RS02115 or RHOER0001_RS18455 or RHOER0001_RS24590 or RHOER0001_RS20115 or RHOER0001_RS28945 or RHOER0001_RS00070 or RHOER0001_RS02105

60. 12-methyl-trans-tridec-2-enoyl-ACPNAD+ oxidoreductase (A-specific), EC 1.3.1.9
   12-methyl-trans-tridec-2-enoyl-ACP + H+ + NADH => 12-methyl-tridecanoyl-ACP + NAD+  (cytosol)
   Genes: RHOER0001_RS24595

61. 12-methyl-tridecanoyl-ACPmalonyl-[acyl-carrier-protein] C-acyltransferase (decarboxylating), EC 2.3.1.41
   12-methyl-tridecanoyl-ACP + H+ + Malonyl-[acyl-carrier protein] => 14-methyl-3-oxo-pentadecanoyl-ACP + acyl carrier protein + CO2  (cytosol)
   Genes: RHOER0001_RS29025 and RHOER0001_RS09270

62. 14-methyl-3-oxo-pentadecanoyl-ACPNADP+ oxidoreductase, EC 1.1.1.100
   14-methyl-3-oxo-pentadecanoyl-ACP + H+ + NADPH <=> 14-methyl-3-hydroxy-pentadecanoyl-ACP + NADP+  (cytosol)
   Genes: RHOER0001_RS24385 or RHOER0001_RS03005 or RHOER0001_RS15155 or RHOER0001_RS29285 or RHOER0001_RS01425 or RHOER0001_RS20335 or RHOER0001_RS16770 or RHOER0001_RS18265 or RHOER0001_RS24540 or RHOER0001_RS27395 or RHOER0001_RS03850 or RHOER0001_RS03180 or RHOER0001_RS16965 or RHOER0001_RS10445 or RHOER0001_RS20080 or RHOER0001_RS03430 or RHOER0001_RS22295 or RHOER0001_RS03255 or RHOER0001_RS24415 or RHOER0001_RS19325 or RHOER0001_RS23000 or RHOER0001_RS15700 or RHOER0001_RS02280 or RHOER0001_RS00415 or RHOER0001_RS24590 or RHOER0001_RS18455 or RHOER0001_RS20115 or RHOER0001_RS28945 or RHOER0001_RS02105 or RHOER0001_RS00070 or RHOER0001_RS26700 or RHOER0001_RS01805 or RHOER0001_RS11180 or RHOER0001_RS02115 or RHOER0001_RS02910 or RHOER0001_RS03705 or RHOER0001_RS04450 or RHOER0001_RS26695 or RHOER0001_RS27840 or RHOER0001_RS02285 or RHOER0001_RS09585

63. enoyl-[acyl-carrier-protein] reductase (NADH) (n-C14:0), EC 1.3.1.9
   H+ + NADH + trans-Tetradec-2-enoyl-[acyl-carrier protein] => Myristoyl-ACP (n-C14:0ACP) + NAD+  (cytosol)
   Genes: RHOER0001_RS24595

64. 3-oxoacyl-[acyl-carrier-protein] synthase (n-C16:0), EC 2.3.1.41
   H+ + Malonyl-[acyl-carrier protein] + Myristoyl-ACP (n-C14:0ACP) => 3-Oxohexadecanoyl-[acyl-carrier protein] + acyl carrier protein + CO2  (cytosol)
   Genes: RHOER0001_RS29025 and RHOER0001_RS09270

65. 3-oxoacyl-[acyl-carrier-protein] reductase (n-C16:0), EC 1.1.1.100
   3-Oxohexadecanoyl-[acyl-carrier protein] + H+ + NADPH <=> R-3-hydroxypalmitoyl-[acyl-carrier protein] + NADP+  (cytosol)
   Genes: RHOER0001_RS09585 or RHOER0001_RS02285 or RHOER0001_RS27840 or RHOER0001_RS03705 or RHOER0001_RS04450 or RHOER0001_RS26695 or RHOER0001_RS02910 or RHOER0001_RS02115 or RHOER0001_RS26700 or RHOER0001_RS01805 or RHOER0001_RS11180 or RHOER0001_RS00070 or RHOER0001_RS02105 or RHOER0001_RS28945 or RHOER0001_RS24590 or RHOER0001_RS18455 or RHOER0001_RS20115 or RHOER0001_RS15700 or RHOER0001_RS02280 or RHOER0001_RS00415 or RHOER0001_RS23000 or RHOER0001_RS19325 or RHOER0001_RS24415 or RHOER0001_RS03255 or RHOER0001_RS22295 or RHOER0001_RS20080 or RHOER0001_RS03430 or RHOER0001_RS16965 or RHOER0001_RS10445 or RHOER0001_RS03180 or RHOER0001_RS03850 or RHOER0001_RS16770 or RHOER0001_RS18265 or RHOER0001_RS27395 or RHOER0001_RS24540 or RHOER0001_RS01425 or RHOER0001_RS20335 or RHOER0001_RS15155 or RHOER0001_RS29285 or RHOER0001_RS03005 or RHOER0001_RS24385

66. 14-methyl-trans-pentadec-2-enoyl-ACPNAD+ oxidoreductase (A-specific), EC 1.3.1.9
   14-methyl-trans-pentadec-2-enoyl-ACP + H+ + NADH => 14-methyl-pentadecanoyl-ACP + NAD+  (cytosol)
   Genes: RHOER0001_RS24595

67. enoyl-[acyl-carrier-protein] reductase (NADH) (n-C16:0), EC 1.3.1.9
   H+ + NADH + trans-Hexadec-2-enoyl-[acyl-carrier protein] => NAD+ + Palmitoyl-ACP (n-C16:0ACP)  (cytosol)
   Genes: RHOER0001_RS24595

68. 3-oxoacyl-[acyl-carrier-protein] synthase (n-C18:0), EC 2.3.1.41
   H+ + Malonyl-[acyl-carrier protein] + Palmitoyl-ACP (n-C16:0ACP) => 3-Oxooctadecanoyl-[acyl-carrier protein] + acyl carrier protein + CO2  (cytosol)
   Genes: RHOER0001_RS09270 and RHOER0001_RS29025

69. 3-oxoacyl-[acyl-carrier-protein] reductase (n-C18:0), EC 1.1.1.100
   3-Oxooctadecanoyl-[acyl-carrier protein] + H+ + NADPH <=> (R)-3-Hydroxyoctadecanoyl-[acyl-carrier protein] + NADP+  (cytosol)
   Genes: RHOER0001_RS02910 or RHOER0001_RS09585 or RHOER0001_RS02285 or RHOER0001_RS27840 or RHOER0001_RS04450 or RHOER0001_RS03705 or RHOER0001_RS26695 or RHOER0001_RS00070 or RHOER0001_RS02105 or RHOER0001_RS28945 or RHOER0001_RS20115 or RHOER0001_RS18455 or RHOER0001_RS24590 or RHOER0001_RS02115 or RHOER0001_RS11180 or RHOER0001_RS01805 or RHOER0001_RS26700 or RHOER0001_RS22295 or RHOER0001_RS03255 or RHOER0001_RS03430 or RHOER0001_RS20080 or RHOER0001_RS10445 or RHOER0001_RS16965 or RHOER0001_RS00415 or RHOER0001_RS15700 or RHOER0001_RS02280 or RHOER0001_RS23000 or RHOER0001_RS19325 or RHOER0001_RS24415 or RHOER0001_RS29285 or RHOER0001_RS15155 or RHOER0001_RS03005 or RHOER0001_RS24385 or RHOER0001_RS03180 or RHOER0001_RS03850 or RHOER0001_RS18265 or RHOER0001_RS24540 or RHOER0001_RS27395 or RHOER0001_RS16770 or RHOER0001_RS20335 or RHOER0001_RS01425

70. enoyl-[acyl-carrier-protein] reductase (NADH) (n-C18:0), EC 1.3.1.9
   H+ + NADH + trans-octadec-2-enoyl-[acyl-carrier protein] => NAD+ + Octadecanoyl-ACP (n-C18:0ACP)  (cytosol)
   Genes: RHOER0001_RS24595

71. enoyl-[acyl-carrier-protein] reductase (NADH) (n-C4:0), EC 1.3.1.9
   But-2-enoyl-[acyl-carrier protein] + H+ + NADH => Butyryl-ACP (n-C4:0ACP) + NAD+  (cytosol)
   Genes: RHOER0001_RS24595

72. 3-oxoacyl-[acyl-carrier-protein] synthase (n-C6:0), EC 2.3.1.41
   Butyryl-ACP (n-C4:0ACP) + H+ + Malonyl-[acyl-carrier protein] => 3-Oxohexanoyl-[acyl-carrier protein] + acyl carrier protein + CO2  (cytosol)
   Genes: RHOER0001_RS29025 and RHOER0001_RS09270

73. 3-oxoacyl-[acyl-carrier-protein] reductase (n-C6:0), EC 1.1.1.100
   3-Oxohexanoyl-[acyl-carrier protein] + H+ + NADPH <=> (R)-3-Hydroxyhexanoyl-[acyl-carrier protein] + NADP+  (cytosol)
   Genes: RHOER0001_RS09585 or RHOER0001_RS02285 or RHOER0001_RS27840 or RHOER0001_RS26695 or RHOER0001_RS04450 or RHOER0001_RS03705 or RHOER0001_RS02910 or RHOER0001_RS02115 or RHOER0001_RS11180 or RHOER0001_RS26700 or RHOER0001_RS01805 or RHOER0001_RS00070 or RHOER0001_RS02105 or RHOER0001_RS28945 or RHOER0001_RS20115 or RHOER0001_RS18455 or RHOER0001_RS24590 or RHOER0001_RS00415 or RHOER0001_RS15700 or RHOER0001_RS02280 or RHOER0001_RS23000 or RHOER0001_RS19325 or RHOER0001_RS24415 or RHOER0001_RS22295 or RHOER0001_RS03255 or RHOER0001_RS03430 or RHOER0001_RS20080 or RHOER0001_RS10445 or RHOER0001_RS16965 or RHOER0001_RS03180 or RHOER0001_RS03850 or RHOER0001_RS18265 or RHOER0001_RS27395 or RHOER0001_RS24540 or RHOER0001_RS16770 or RHOER0001_RS20335 or RHOER0001_RS01425 or RHOER0001_RS29285 or RHOER0001_RS15155 or RHOER0001_RS03005 or RHOER0001_RS24385